One subsystem of AGORA2 Fusobacterium ulcerans ATCC 49185, a genome-scale metabolic model of Fusobacterium ulcerans ATCC 49185, version 2.01: 22 reactions and 13 genes.

1. alkaline phosphatase (Dihydroneopterin), EC 3.1.3.1
   7,8-dihydroneopterin 3-triphosphate(4-) + 3 H2O → Dihydroneopterin + 2 H+ + 3 phosphate  (cytosol)

2. dihydroneopterin aldolase, EC 4.1.2.25
   Dihydroneopterin → 2-Amino-4-hydroxy-6-hydroxymethyl-7,8-dihydropteridine + glycolaldehyde  (cytosol)
   Genes: 469617.3.1410_7.peg

3. dihydropteroate synthase, EC 2.5.1.15
   2-Amino-4-hydroxy-6-hydroxymethyl-7,8-dihydropteridine + 4-Aminobenzoate → Dihydropteroate + H2O  (cytosol)
   Genes: 469617.3.peg.1413

4. dihydrofolate synthase, EC 6.3.2.12
   ATP + Dihydropteroate + L-glutamate → ADP + 7,8-Dihydrofolate + H+ + phosphate  (cytosol)
   Genes: 469617.3.3173_11_19.peg

5. dihydrofolate reductase, EC 1.5.1.3
   7,8-Dihydrofolate + NADP+ ⇌ Folate + NADPH  (cytosol)
   Genes: 469617.3.peg.1029

6. Dihydrofolate Reductase, EC 1.5.1.3
   7,8-Dihydrofolate + H+ + NADPH ⇌ NADP+ + 5,6,7,8-Tetrahydrofolate  (cytosol)
   Genes: 469617.3.1029_12.peg

7. TetrahydrofolateL-glutamate gamma-ligase (ADP-forming), EC 6.3.2.17
   ATP + L-glutamate + 5,6,7,8-Tetrahydrofolate → ADP + H+ + phosphate + Tetrahydrofolyl-[Glu](2)  (cytosol)
   Genes: 469617.3.3173_11_19.peg

8. Formate-Tetrahydrofolate Ligase, EC 6.3.2.17
   ATP + Formate + 5,6,7,8-Tetrahydrofolate → 10-Formyltetrahydrofolate + ADP + phosphate  (cytosol)
   Genes: 469617.3.peg.2046

9. Folylpolyglutamate Synthetase (10Fthf), EC 6.3.2.17
   10-Formyltetrahydrofolate + ATP + 4 L-glutamate → 10-formyltetrahydrofolate-[Glu](5) + ADP + 3 H2O + H+ + phosphate  (cytosol)
   Genes: 469617.3.peg.3173

10. Methenyltetrahydrofolate Cyclohydrolase, EC 3.5.4.9
   H2O + 5,10-Methenyltetrahydrofolate ⇌ 10-Formyltetrahydrofolate + H+  (cytosol)
   Genes: 469617.3.peg.2046 or 469617.3.peg.512

11. 2-amino-4-hydroxy-6-hydroxymethyldihydropteridine diphosphokinase, EC 2.7.6.3
   2-Amino-4-hydroxy-6-hydroxymethyl-7,8-dihydropteridine + ATP → 2-Amino-4-hydroxy-6-hydroxymethyl-7,8-dihydropteridine diphosphate + AMP + H+  (cytosol)
   Genes: 469617.3.1410_7.peg

12. dihydropteroate synthase, EC 2.5.1.15
   2-Amino-4-hydroxy-6-hydroxymethyl-7,8-dihydropteridine diphosphate + 4-Aminobenzoate → Dihydropteroate + Diphosphate  (cytosol)
   Genes: 469617.3.1413.peg

13. Meso-diaminopimelate D-dehydrogenase, EC 1.4.1.16
   meso-2,6-Diaminoheptanedioate + H2O + NADP+ ⇌ H+ + L-2-Amino-6-oxopimelate + NADPH + Ammonium  (cytosol)
   Genes: 469617.3.411.peg

14. Dihydroneopterin triphosphate pyrophosphatase, EC 3.6.1.-
   7,8-dihydroneopterin 3-triphosphate(4-) + H2O → Dihydroneopterin monophosphate + H+ + Diphosphate  (cytosol)

15. Dihydroneopterin monophosphate dephosphorylase, EC 3.6.1.-
   Dihydroneopterin monophosphate + H2O → Dihydroneopterin + phosphate  (cytosol)

16. 5-Formethyltetrahydrofolate Cyclo-Ligase, EC 6.3.3.2
   5-formyltetrahydrofolate(2-) + ATP → ADP + 5,10-Methenyltetrahydrofolate + phosphate  (cytosol)
   Genes: 469617.3.peg.778

17. Methylenetetrahydrofolate Dehydrogenase (NADP), EC 1.5.1.5
   5,10-Methylenetetrahydrofolate + NADP+ ⇌ 5,10-Methenyltetrahydrofolate + NADPH  (cytosol)
   Genes: 469617.3.peg.512

18. methylenetetrahydrofolate reductase NADPH2, EC 1.5.1.20
   5-Methyltetrahydrofolate + NADP+ ⇌ 2 H+ + 5,10-Methylenetetrahydrofolate + NADPH  (cytosol)
   Genes: 469617.3.peg.283

19. GTP 7, 8-8, 9-Dihydrolase, EC 3.5.4.16
   GTP + H2O → Formamidopyrimidine nucleoside triphosphate  (cytosol)
   Genes: 469617.3.peg.1409

20. Formamidopyrimidine Nucleoside Triphosphate 7, 8-8, 9-Dihydrolase, EC 3.5.4.16
   Formamidopyrimidine nucleoside triphosphate + H2O → 2,5-Diaminopyrimidine nucleoside triphosphate + Formate + H+  (cytosol)
   Genes: 469617.3.peg.1409

21. GTP 7, 8-8, 9-Dihydrolase, EC 3.5.4.16
   2,5-Diaminopyrimidine nucleoside triphosphate → 2,5-Diamino-6-(5-triphosphoryl-3,4-trihydroxy-2-oxopentyl)- amino-4-oxopyrimidine  (cytosol)
   Genes: 469617.3.peg.1409

22. 2-Amino-4-Hydroxy-6- (Erythro-1, 2, 3-Trihydroxypropyl) Dihydropteridine Triphosphate 7, 8-8, 9-Dihydrolase, EC 3.5.4.16
   7,8-dihydroneopterin 3-triphosphate(4-) + H2O → 2,5-Diamino-6-(5-triphosphoryl-3,4-trihydroxy-2-oxopentyl)- amino-4-oxopyrimidine  (cytosol)
   Genes: 469617.3.peg.1409

Subsystem: Folate metabolism